Cardiolipin Biosynthesis CL(i-12:0/a-25:0/i-13:0/i-19:0)[rac] (SMP0371797)

Organism: Homo sapiens
Category: Metabolite Pathway / Metabolic

Description:
Cardiolipin (CL) is an important component of the inner mitochondrial membrane where it constitutes about 20% of the total lipid composition. It is essential for the optimal function of numerous enzymes that are involved in mitochondrial energy metabolism (Wikipedia). Cardiolipin biosynthesis occurs mainly in the mitochondria, but there also exists an alternative synthesis route for CDP-diacylglycerol that takes place in the endoplasmic reticulum. This second route may supplement this pathway. All membrane-localized enzymes are coloured dark green in the image. First, dihydroxyacetone phosphate (or glycerone phosphate) from glycolysis is used by the cytosolic enzyme glycerol-3-phosphate dehydrogenase [NAD(+)] to synthesize sn-glycerol 3-phosphate. Second, the mitochondrial outer membrane enzyme glycerol-3-phosphate acyltransferase esterifies an acyl-group to the sn-1 position of sn-glycerol 3-phosphate to form 1-acyl-sn-glycerol 3-phosphate (lysophosphatidic acid or LPA). Third, the enzyme 1-acyl-sn-glycerol-3-phosphate acyltransferase converts LPA into phosphatidic acid (PA or 1,2-diacyl-sn-glycerol 3-phosphate) by esterifying an acyl-group to the sn-2 position of the glycerol backbone. PA is then transferred to the inner mitochondrial membrane to continue cardiolipin synthesis. Fourth, magnesium-dependent phosphatidate cytidylyltransferase catalyzes the conversion of PA into CDP-diacylglycerol. Fifth, CDP-diacylglycerol--glycerol-3-phosphate 3-phosphatidyltransferase synthesizes phosphatidylglycerophosphate (PGP). Sixth, phosphatidylglycerophosphatase and protein-tyrosine phosphatase dephosphorylates PGP to form phosphatidylglycerol (PG). Last, cardiolipin synthase catalyzes the synthesis of cardiolipin by transferring a phosphatidyl group from a second CDP-diacylglycerol to PG. It requires a divalent metal cation cofactor.

Reactions among these elements:
1. Dihydroxyacetone phosphate + NADH => Glycerol 3-phosphate + NAD; enzyme: Glycerol-3-phosphate dehydrogenase [NAD(+)], cytoplasmic (GPD1)
2. Isododecanoyl-CoA + Glycerol 3-phosphate => Coenzyme A + LysoPA(i-12:0/0:0); enzyme: Glycerol-3-phosphate acyltransferase (GPAM)
3. LysoPA(i-12:0/0:0) + Anteisopentacosanoyl-CoA => PA(i-12:0/a-25:0) + Coenzyme A; enzyme: 1-Acyl-sn-glycerol-3-phosphate acyltransferase epsilon (AGPAT5)
4. Cytidine triphosphate + PA(i-12:0/a-25:0) => Pyrophosphate + CDP-DG(i-12:0/a-25:0); enzyme: Phosphatidate cytidylyltransferase 2 (CDS2)
5. CDP-DG(i-12:0/a-25:0) + Glycerol 3-phosphate => PGP(i-12:0/a-25:0) + Cytidine monophosphate; enzyme: CDP-diacylglycerol--glycerol-3-phosphate 3-phosphatidyltransferase, mitochondrial (PGS1)

Proteins:
Glycerol-3-phosphate dehydrogenase [NAD(+)], cytoplasmic (GPD1, P21695); 1-Acyl-sn-glycerol-3-phosphate acyltransferase epsilon (AGPAT5, Q9NUQ2); Phosphatidate cytidylyltransferase 2 (CDS2, O95674); CDP-diacylglycerol--glycerol-3-phosphate 3-phosphatidyltransferase, mitochondrial (PGS1, Q32NB8); Phosphatidylglycerophosphatase and protein-tyrosine phosphatase 1 (PTPMT1, Q8WUK0); Cardiolipin synthase (CRLS1, Q9UJA2); Glycerol-3-phosphate acyltransferase

Genes in the diagram:
GPAM

Metabolites:
Anteisopentacosanoyl-CoA; CDP-DG(i-12:0/a-25:0); CDP-DG(i-13:0/i-19:0); Coenzyme A; Cytidine monophosphate; Cytidine triphosphate; Dihydroxyacetone phosphate; Glycerol 3-phosphate; Hydrogen Ion; Isododecanoyl-CoA; LysoPA(i-12:0/0:0); NAD; NADH; PA(i-12:0/a-25:0); PG(16:0/16:0); PGP(i-12:0/a-25:0); Phosphate; Pyrophosphate; Water

References:
PMID 16678169, PMID 21173190, PMID 22409430, PMID 18238778, PMID 24549054, PMID 7772607, PMID 14702039, PMID 17974005